One subsystem of GCF_051064475.1 (pascalaldo/bigg_models_data), a genome-scale metabolic model of an organism or community that the file does not name: 3 reactions.
The model file names no subsystems; reactions are grouped by the subsystem or pathway that their identifiers have in BiGG, VMH, KEGG or MetaCyc, so a group may be only a fragment of its pathway.

reaction | equation | compartment | EC | gene rule | PMID
Cellulose synthase  UDP forming | H2O [cytosol] + 4 UDPglucose [cytosol] → Cellulose (n=4 repeating units) [periplasm] + 4 H+ [cytosol] + 4 UDP [cytosol] | several | - | - | -
Endo 1 4 D glucanase cellolose | Cellulose (n=4 repeating units) + H2O → 2 Cellobiose | periplasm | - | - | -
Beta glucosidase  periplasmic | Cellobiose + H2O → 2 D-Glucose | periplasm | - | - | -

Subsystem: Cell Envelope Biosynthesis, Cellulose Metabolism